One subsystem of KBase model GCF_000023885.1, a genome-scale metabolic model of Slackia heliotrinireducens DSM 20476: 3 reactions and 1 gene.
The model file names no subsystems; reactions are grouped by the subsystem or pathway that their identifiers have in BiGG, VMH, KEGG or MetaCyc, so a group may be only a fragment of its pathway.

1. L-aspartate 1-carboxy-lyase (beta-alanine-forming), EC 4.1.1.11, 4.1.1.15
   L-Aspartate + H+ -> CO2 + beta-Alanine  (cytosol)
   KEGG R00489

2. 3-aminopropanal:NAD+ oxidoreductase, EC 1.2.1.-, 1.2.1.19, 1.2.1.3
   NADH + 2 H+ + beta-Alanine <-> H2O + NAD + 3-Aminopropanal  (cytosol)
   Genes: SHEL_RS11875
   KEGG R00904

3. (R)-Pantoate:beta-alanine ligase (AMP-forming), EC 6.3.2.1
   ATP + beta-Alanine + Pantoate -> PPi + AMP + 2 H+ + PAN  (cytosol)
   KEGG R02473

Subsystem: beta-Alanine metabolism